Vitamin B12 metabolism in Streptococcus pneumoniae CDC1873 00
Subsystem of AGORA2 Streptococcus pneumoniae CDC1873 00, a genome-scale metabolic model of Streptococcus pneumoniae CDC1873 00, version 2.01. It holds 11 reactions and 1 gene.

reaction | equation | compartment | EC | gene rule | PMID
adenosylcobyric acid synthase (glutamine-hydrolysing) | Adenosyl cobyrinate diamide + 4 ATP + 4 L-glutamine + 4 Water → adenosyl-cobyric acid + 4 ADP + 4 L-glutamate + 4 proton + 4 hydrogenphosphate | cytosol | 6.3.5.10 | 453362.4.961.peg | -
Cobinamide adenyltransferase | ATP + Cobinamide + proton ⇌ Adenosyl cobinamide + triphosphate(5-) | cytosol | 2.5.1.17 | - | -
Adenosyl cobinamide kinase | Adenosyl cobinamide + ATP → Adenosyl cobinamide phosphate + ADP + proton | cytosol | 2.7.1.156 | - | -
Adenosyl cobinamide phosphate guanyltransferase | Adenosyl cobinamide phosphate + GTP + proton → Adenosine-GDP-cobinamide + Diphosphate | cytosol | 2.7.1.156 | - | -
Adenosylcobalamin 5-phosphate synthase | Adenosine-GDP-cobinamide + N1-(alpha-D-ribosyl)-5,6-dimethylbenzimidazole → Adenosylcobalamin + GMP + proton | cytosol | 3.1.3.73 | - | -
Oxygen Independent coproporphyrinogen-III oxidase | 2 S-Adenosyl-L-methionine + Coproporphyrinogen III → 2 Carbon dioxide + 2 5-Deoxyadenosine + 2 L-methionine + Protoporphyrinogen IX | cytosol | 1.3.99.22 | - | -
protoporphyrinogen oxidase (anaerobic) | 3 Fumarate + Protoporphyrinogen IX → Protoporphyrin + 3 Succinate | cytosol | 1.3.3.4 | - | -
alpha-ribazole 5-phosphate phosphatase | N1-(5-Phospho-alpha-D-ribosyl)-5,6-dimethylbenzimidazole + Water → hydrogenphosphate + N1-(alpha-D-ribosyl)-5,6-dimethylbenzimidazole | cytosol | 3.1.3.- | - | -
uroporphyrinogen methyltransferase | 2 S-Adenosyl-L-methionine + Uroporphyrinogen III → 2 S-Adenosyl-L-homocysteine + dihydrosirohydrochlorin + proton | cytosol | 2.1.1.107 | - | -
sirohydrochlorin dehydrogenase (NAD) | dihydrosirohydrochlorin + Nicotinamide adenine dinucleotide → proton + Nicotinamide adenine dinucleotide - reduced + sirohydrochlorin | cytosol | 1.3.1.76, 2.1.1.107 | - | -
sirohydrochlorin ferrochelatase | Fe2+ + sirohydrochlorin → 3 proton + Siroheme | cytosol | 2.1.1.107, 1.3.1.76, 4.99.1.4 | - | -